Cardiolipin Biosynthesis CL(11:0/16:0/i-20:0/i-21:0) (SMP0184868)

Organism: Homo sapiens
Category: Metabolite Pathway / Metabolic

Reactions among these elements
1. Dihydroxyacetone phosphate + NADH => Glycerol 3-phosphate + NAD; enzyme: Glycerol-3-phosphate dehydrogenase [NAD(+)], cytoplasmic (GPD1)

Proteins
Glycerol-3-phosphate dehydrogenase [NAD(+)], cytoplasmic (GPD1, P21695); 1-Acyl-sn-glycerol-3-phosphate acyltransferase epsilon (AGPAT5, Q9NUQ2); Phosphatidate cytidylyltransferase 2 (CDS2, O95674); CDP-diacylglycerol--glycerol-3-phosphate 3-phosphatidyltransferase, mitochondrial (PGS1, Q32NB8); Phosphatidylglycerophosphatase and protein-tyrosine phosphatase 1 (PTPMT1, Q8WUK0); Cardiolipin synthase (CRLS1, Q9UJA2); Glycerol-3-phosphate acyltransferase

Genes in the diagram
GPAM

Metabolites
CDP-DG(i-20:0/i-21:0); Coenzyme A; Cytidine monophosphate; Cytidine triphosphate; Dihydroxyacetone phosphate; Glycerol 3-phosphate; Hydrogen Ion; NAD; NADH; PG(16:0/16:0); Phosphate; Pyrophosphate; Undecanoyl-CoA; Water

Description
Cardiolipin (CL) is an important component of the inner mitochondrial membrane where it constitutes about 20% of the total lipid composition. It is essential for the optimal function of numerous enzymes that are involved in mitochondrial energy metabolism (Wikipedia). Cardiolipin biosynthesis occurs mainly in the mitochondria, but there also exists an alternative synthesis route for CDP-diacylglycerol that takes place in the endoplasmic reticulum. This second route may supplement this pathway. All membrane-localized enzymes are coloured dark green in the image. First, dihydroxyacetone phosphate (or glycerone phosphate) from glycolysis is used by the cytosolic enzyme glycerol-3-phosphate dehydrogenase [NAD(+)] to synthesize sn-glycerol 3-phosphate. Second, the mitochondrial outer membrane enzyme glycerol-3-phosphate acyltransferase esterifies an acyl-group to the sn-1 position of sn-glycerol 3-phosphate to form 1-acyl-sn-glycerol 3-phosphate (lysophosphatidic acid or LPA). Third, the enzyme 1-acyl-sn-glycerol-3-phosphate acyltransferase converts LPA into phosphatidic acid (PA or 1,2-diacyl-sn-glycerol 3-phosphate) by esterifying an acyl-group to the sn-2 position of the glycerol backbone. PA is then transferred to the inner mitochondrial membrane to continue cardiolipin synthesis. Fourth, magnesium-dependent phosphatidate cytidylyltransferase catalyzes the conversion of PA into CDP-diacylglycerol. Fifth, CDP-diacylglycerol--glycerol-3-phosphate 3-phosphatidyltransferase synthesizes phosphatidylglycerophosphate (PGP). Sixth, phosphatidylglycerophosphatase and protein-tyrosine phosphatase dephosphorylates PGP to form phosphatidylglycerol (PG). Last, cardiolipin synthase catalyzes the synthesis of cardiolipin by transferring a phosphatidyl group from a second CDP-diacylglycerol to PG. It requires a divalent metal cation cofactor.

References
PMID 16678169, PMID 21173190, PMID 22409430, PMID 18238778, PMID 16460752, PMID 24549054, PMID 7772607, PMID 14702039, PMID 17974005